AGORA2 Acinetobacter baumannii Naval 83: Thiamine metabolism
Organism: Acinetobacter baumannii Naval 83
13 reactions and 14 genes.

1. 4-amino-5-hydroxymethyl-2-methylpyrimidine synthetase
   5-amino-1-(5-phospho-D-ribosyl)imidazole + Water => 4-Amino-5-hydroxymethyl-2-methylpyrimidine + glycolaldehyde + 0.5 O2 + hydrogenphosphate  (cytosol)
   Genes: ACINNAV83_RS15325
   MetaNetX MNXR80464

2. hydroxymethylpyrimidine kinase (ATP), EC 2.7.1.49
   4-Amino-5-hydroxymethyl-2-methylpyrimidine + ATP => 4-Amino-2-methyl-5-phosphomethylpyrimidine + ADP + proton  (cytosol)
   Genes: ACINNAV83_RS14915
   MetaNetX MNXR2985

3. phosphomethylpyrimidine kinase, EC 2.7.4.7
   4-Amino-2-methyl-5-phosphomethylpyrimidine + ATP => 2-Methyl-4-amino-5-hydroxymethylpyrimidine diphosphate + ADP  (cytosol)
   Genes: 903909.3.2003_18.peg
   MetaNetX MNXR69768

4. thiamine-phosphate diphosphorylase, EC 2.5.1.3
   2-Methyl-4-amino-5-hydroxymethylpyrimidine diphosphate + 4-Methyl-5-(2-phosphoethyl)-thiazole + proton => Diphosphate + Thiamin monophosphate  (cytosol)
   Genes: ACINNAV83_RS23485
   MetaNetX MNXR55960

5. thiamine-phosphate kinase, EC 2.7.4.16
   ATP + Thiamin monophosphate => ADP + Thiamine diphosphate  (cytosol)
   Genes: ACINNAV83_RS24030

6. Thiamine-phosphate diphosphorylase
   2-Methyl-4-amino-5-hydroxymethylpyrimidine diphosphate + 4-Methyl-5-[2-(phosphonooxy)ethyl]-1,3-thiazole-2-carboxylate + 2 proton <=> Carbon dioxide + Diphosphate + Thiamin monophosphate  (cytosol)
   Genes: 903909.3.3733_5.peg

7. 4-amino-2-methyl-5-phosphomethylpyrimidine synthetase
   5-amino-1-(5-phospho-D-ribosyl)imidazole + Water + Nicotinamide adenine dinucleotide => 4-Amino-2-methyl-5-phosphomethylpyrimidine + 2 Formate + 3 proton + Nicotinamide adenine dinucleotide - reduced  (cytosol)
   MetaNetX MNXR68362

8. 4-amino-2-methyl-5-phosphomethylpyrimidine synthetase
   5-amino-1-(5-phospho-D-ribosyl)imidazole + S-Adenosyl-L-methionine => 4-Amino-2-methyl-5-phosphomethylpyrimidine + carbon monoxide + 5-Deoxyadenosine + Formate + 2 proton + L-methionine  (cytosol)
   Genes: 903909.3.2080_16.peg

9. Glycine oxidase, EC 1.4.3.19
   Glycine + O2 => Hydrogen peroxide + Iminoglycine  (cytosol)
   Genes: 903909.3.1692.peg
   MetaNetX MNXR94114

10. Thiazole synthase
   1-deoxy-D-xylulose 5-phosphate + Iminoglycine + Thiocarboxy-[ThiS protein] <=> 2-[(2R,5Z)-2-Carboxy-4-methylthiazol-5(2H)-ylidene]ethyl phosphate + 2 Water + proton + [ThiS protein]  (cytosol)
   Genes: 903909.3.3209.peg

11. Glycine oxidase, EC 1.4.3.19, 1.4.3.3
   Glycine + Water + O2 => glyoxylate + Hydrogen peroxide + Ammonium  (cytosol)
   Genes: ACINNAV83_RS13360

12. hydroxyethylthiazole kinase, EC 2.7.1.50
   4-Methyl-5-(2-hydroxyethyl)-thiazole + ATP => 4-Methyl-5-(2-phosphoethyl)-thiazole + ADP + proton  (cytosol)
   Genes: ACINNAV83_RS19260
   MetaNetX MNXR2946

13. thiazole phosphate synthesis
   ATP + L-cysteine + 1-deoxy-D-xylulose 5-phosphate + L-tyrosine => 4-Hydroxy-benzyl alcohol + 4-Methyl-5-(2-phosphoethyl)-thiazole + L-alanine + AMP + Carbon dioxide + Water + proton + Diphosphate  (cytosol)
   Genes: unknown gene and ACINNAV83_RS22440 and unknown gene and ACINNAV83_RS20935 and ACINNAV83_RS20930 and unknown gene
   MetaNetX MNXR69971

Genes: ACINNAV83_RS15325, 903909.3.2080_16.peg, 903909.3.3209.peg, 903909.3.1692.peg, ACINNAV83_RS13360, ACINNAV83_RS19260, ACINNAV83_RS14915, 903909.3.2003_18.peg, ACINNAV83_RS22440, ACINNAV83_RS20935, ACINNAV83_RS20930, ACINNAV83_RS24030, ACINNAV83_RS23485, 903909.3.3733_5.peg